Chloroalkane and chloroalkene degradation in Microvirga massiliensis
Subsystem of 1033741.6 (emmamglass/ProbioticsAndWomensHealth), a genome-scale metabolic model of Microvirga massiliensis. It holds 9 reactions and 33 genes.
The model file names no subsystems; reactions are grouped by the subsystem or pathway that their identifiers have in BiGG, VMH, KEGG or MetaCyc, so a group may be only a fragment of its pathway.
Gene identifiers with a prefix, such as rsq:Rsph17025_0774, appear to be sequence matches in KEGG and can belong to other species.

1. Reduced Ferredoxin:Acetylene Oxidoreductase (Atp-Hydrolysing) (rxn06926_c), EC 1.18.6.1
   Ethyne + H2O + ATP + H+ + Reducedferredoxin <-> Ethylene + ADP + Phosphate + Oxidizedferredoxin  (cytosol)
   Genes: rsq:Rsph17025_0774

2. cis-1,3-Dichloropropene chlorohydrolase (rxn03669_c), EC 3.8.1.5
   cis-1,3-Dichloropropene + H2O <-> H+ + Cl- + cis-3-Chloro-2-propene-1-ol  (cytosol)
   Genes: mil:ML5_4654 or ome:OLMES_3894 or saq:Sare_4900

3. 1,2-Dichloroethane halidohydrolase (rxn03596_c), EC 3.8.1.5
   Dutch liquid + H2O <-> 2-Chloroethanol + H+ + Cl-  (cytosol)
   Genes: mil:ML5_4654 or ome:OLMES_3894 or saq:Sare_4900

4. trans-1,3-Dichloropropene chlorohydrolase (rxn03668_c), EC 3.8.1.5
   trans-1,3-Dichloropropene + H2O <-> trans-3-Chloro-2-propene-1-ol + H+ + Cl-  (cytosol)
   Genes: mil:ML5_4654 or ome:OLMES_3894 or saq:Sare_4900

5. 2-Chloroethanol:Cytochrome C Oxidoreductase (rxn03597_c), EC 1.1.2.8
   2-Chloroethanol + Pyrroloquinoline-quinone -> 2-Chloroethanal + PQQH2  (cytosol)
   Genes: aol:S58_01390 or rhz:RHPLAN_58260 or bbet:F8237_17820

6. Chloroacetaldehyde:NAD+ oxidoreductase (rxn03598_c), EC 1.2.1.-, 1.2.1.3
   2-Chloroethanal + H2O + NAD <-> Chloroacetic acid + NADH + 2 H+  (cytosol)
   Genes: moc:BB934_10685 or ctt:CtCNB1_3907 or eah:FA04_26220 or pstg:E8M01_32790 or arm:ART_3676 or cyi:CBM981_1740 or mico:GDR74_08010 or bof:FQV39_23310

7. cis-3-Chloro-2-propene-1-ol:NAD+ oxidoreductase (rxn14089_c), EC 1.1.1.1
   cis-3-Chloro-2-propene-1-ol + NAD <-> cis-3-Chloroallyl aldehyde + NADH + H+  (cytosol)
   Genes: mico:GDR74_00645 or avi:Avi_2036 or hma:pNG7103 or rpe:RPE_2019 or bac:BamMC406_6148 or miv:C4E04_19330 or scl:sce0475 or gtm:GT3921_15795 or bpe:BP0777 or hyt:HXX25_12685 or pact:CA264_20025 or bxe:Bxe_C1266 or esi:Exig_1536 or rle:pRL100135 or xom:XOO1325 or sli:Slin_4200 or bmd:BMD_3612

8. rxn06890 (rxn06890_c), EC 1.2.1.3
   H2O + cis-3-Chloroallyl aldehyde -> cis-3-Chloroacrylic acid + 3 H+  (cytosol)
   Genes: moc:BB934_10685 or ctt:CtCNB1_3907 or eah:FA04_26220 or pstg:E8M01_32790 or arm:ART_3676 or cyi:CBM981_1740 or mico:GDR74_08010 or bof:FQV39_23310

9. ethylene oxide hydrolase (rxn04074_c), EC 3.3.2.10
   1,2-Ethanediol -> Ethylene oxide + H2O  (cytosol)
   Genes: tbh:Tbon_07320

Genes: mico:GDR74_00645, avi:Avi_2036, hma:pNG7103, rpe:RPE_2019, bac:BamMC406_6148, miv:C4E04_19330, scl:sce0475, gtm:GT3921_15795, bpe:BP0777, hyt:HXX25_12685, pact:CA264_20025, bxe:Bxe_C1266, esi:Exig_1536, rle:pRL100135, xom:XOO1325, sli:Slin_4200, bmd:BMD_3612, moc:BB934_10685, ctt:CtCNB1_3907, eah:FA04_26220, pstg:E8M01_32790, arm:ART_3676, cyi:CBM981_1740, mico:GDR74_08010, bof:FQV39_23310, aol:S58_01390, rhz:RHPLAN_58260, bbet:F8237_17820, rsq:Rsph17025_0774, mil:ML5_4654, ome:OLMES_3894, saq:Sare_4900, tbh:Tbon_07320